AGORA2 Staphylococcus aureus M1322: Tyrosine metabolism
Organism: Staphylococcus aureus M1322
3 reactions and 4 genes.

- NAD+ + Prephenate -> 3-(4-hydroxyphenyl)pyruvate + CO2 + NADH in the cytosol. prephenate dehydrogenase (EC 1.3.1.12), encoded by 1158488.3.478_15.peg.
- 2-Oxoglutarate + L-tyrosine <-> 3-(4-hydroxyphenyl)pyruvate + L-glutamate in the cytosol. Tyrosine Transaminase (EC 2.6.1.1, 2.6.1.5, 2.6.1.57, 2.6.1.9), encoded by 1158488.3.1045_21.peg or 1158488.3.2494_17.peg.
- NADP+ + Prephenate -> 3-(4-hydroxyphenyl)pyruvate + CO2 + NADPH in the cytosol. PrephenateNADP+ oxidoreductase(decarboxylating) (EC 1.3.1.13), encoded by U7U_RS06350.